Pentose phosphate pathway in an organism or community that the file does not name
Subsystem of acAMD-2_SEED_model (celawson87/reverseEcology), a genome-scale metabolic model of an organism or community that the file does not name. It holds 4 reactions and 4 genes.
The model file names no subsystems; reactions are grouped by the subsystem or pathway that their identifiers have in BiGG, VMH, KEGG or MetaCyc, so a group may be only a fragment of its pathway.

reaction | equation | compartment | EC | gene rule | PMID
Sedoheptulose-7-phosphate:D-glyceraldehyde-3-phosphate | Sedoheptulose7-phosphate + Glyceraldehyde3-phosphate <=> D-Xylulose5-phosphate + ribose-5-phosphate | cytosol_0 | 2.2.1.1 | kb|g.261678.CDS.305 | -
ATP:D-ribose-5-phosphate pyrophosphotransferase | ATP + ribose-5-phosphate <=> AMP + PRPP | cytosol_0 | 2.7.6.1 | kb|g.261678.CDS.407 | -
D-Ribose-5-phosphate ketol-isomerase | ribose-5-phosphate <=> D-Ribulose5-phosphate | cytosol_0 | 5.3.1.6 | kb|g.261678.CDS.732 | -
Sedoheptulose-7-phosphate:D-glyceraldehyde-3-phosphate | Sedoheptulose7-phosphate + Glyceraldehyde3-phosphate <=> D-Erythrose4-phosphate + D-fructose-6-phosphate | cytosol_0 | 2.2.1.2 | kb|g.261678.CDS.731 | -